A KEGG organism pathway
Organism: Pseudomonas corrugata (Prokaryotes > Bacteria > other Gammaproteobacteria > Pseudomonas)
Genes are placed on KEGG's reference pathway by orthology. The organism may not use every step.
Only part of this genome's gene assignments is listed here. (part 3 of 6)

Reaction sequence 36 (genes listed for only part of it):
2) Nitrite <=> Ammonia. Reaction R00787 or R05712.

Reaction sequence 37:
1) L-Proline <=> (S)-1-Pyrroline-5-carboxylate. L-Proline + Quinone <=> (S)-1-Pyrroline-5-carboxylate + Hydroquinone (R01253, EC 1.5.5.2). Catalysed by proline dehydrogenase: AXG94_18680; RHH-type transcriptional regulator, proline utilization regulon repressor / proline dehydrogenase / delta 1-pyrroline-5-carboxylate dehydrogenase: putA (AXG94_17565).
2) (S)-1-Pyrroline-5-carboxylate <=> L-Glutamate 5-semialdehyde. L-Glutamate 5-semialdehyde <=> (S)-1-Pyrroline-5-carboxylate + H2O (R03314). Non-enzymatic.
3) L-Glutamate 5-semialdehyde <=> L-Glutamate. L-Glutamate 5-semialdehyde + NADP+ + H2O <=> L-Glutamate + NADPH + H+ (R13148, EC 1.2.1.88). Catalysed by RHH-type transcriptional regulator, proline utilization regulon repressor / proline dehydrogenase / delta 1-pyrroline-5-carboxylate dehydrogenase: putA.

Reaction sequence 38 (genes listed for only part of it):
1) Ectoine <=> N(alpha)-Acetyl-L-2,4-diaminobutyrate. Reaction R09800.
2) N(alpha)-Acetyl-L-2,4-diaminobutyrate <=> L-2,4-Diaminobutanoate. N(alpha)-Acetyl-L-2,4-diaminobutyrate + H2O <=> L-2,4-Diaminobutanoate + Acetate (R09801, EC 3.5.1.125). Catalysed by N2-acetyl-L-2,4-diaminobutanoate deacetylase: AXG94_20240.
3) L-2,4-Diaminobutanoate <=> L-Aspartate 4-semialdehyde. L-Glutamate + L-Aspartate 4-semialdehyde <=> 2-Oxoglutarate + L-2,4-Diaminobutanoate (R06977, EC 2.6.1.76). Catalysed by diaminobutyrate-2-oxoglutarate transaminase: AXG94_01610, AXG94_03640, AXG94_26580.
4) L-Aspartate 4-semialdehyde <=> L-Aspartate. Reaction R09805.

Reaction sequence 39 (genes listed for only part of it):
1) 1,6-Anhydro-N-acetyl-beta-muramate <=> N-Acetylmuramic acid 6-phosphate. ATP + 1,6-Anhydro-N-acetyl-beta-muramate + H2O <=> ADP + N-Acetylmuramic acid 6-phosphate (R12755, EC 2.7.1.170). Catalysed by anhydro-N-acetylmuramic acid kinase: AXG94_12535.
2) N-Acetylmuramic acid 6-phosphate <=> N-Acetylmuramate. Reaction R11785.
3) N-Acetylmuramate <=> N-Acetylmuramic acid alpha-1-phosphate. Reaction R11024.
4) N-Acetylmuramic acid alpha-1-phosphate <=> UDP-N-acetylmuramate. N-Acetylmuramic acid alpha-1-phosphate + UTP <=> UDP-N-acetylmuramate + Diphosphate (R11025, EC 2.7.7.99). Catalysed by N-acetyl-alpha-D-muramate 1-phosphate uridylyltransferase: AXG94_12680.

Reaction sequence 40 (genes listed for only part of it):
1) alpha-D-Glucose <=> alpha-D-Glucose 6-phosphate. Reaction R01786 (AXG94_21995), as in step 1 of reaction sequence 30.
2) alpha-D-Glucose 6-phosphate <=> D-Fructose 6-phosphate (R13199, EC 5.3.1.9). Catalysed by glucose-6-phosphate isomerase: AXG94_10915.
3) D-Fructose 6-phosphate <=> D-Fructose 1,6-bisphosphate. Reaction R00756 or R05805.
4) D-Fructose 1,6-bisphosphate <=> Glycerone phosphate + D-Glyceraldehyde 3-phosphate. Reaction R01068 (AXG94_13295), as in step 7 of reaction sequence 4.
5) Glycerone phosphate <=> D-Glyceraldehyde 3-phosphate. Reaction R01015 (AXG94_19420), as in step 6 of reaction sequence 4.
6) D-Glyceraldehyde 3-phosphate <=> 3-Phospho-D-glyceroyl phosphate. Reaction R01061 (gapA, AXG94_24775), as in step 5 of reaction sequence 4.
7) 3-Phospho-D-glyceroyl phosphate <=> 3-Phospho-D-glycerate. Reaction R01512 (AXG94_13310), as in step 4 of reaction sequence 4.
8) 3-Phospho-D-glycerate <=> 2-Phospho-D-glycerate. Reaction R01518 (AXG94_16930), as in step 3 of reaction sequence 4.
9) 2-Phospho-D-glycerate <=> Phosphoenolpyruvate. Reaction R00658 (eno), as in step 2 of reaction sequence 4.
10) Phosphoenolpyruvate <=> Pyruvate. ATP + Pyruvate <=> ADP + Phosphoenolpyruvate (R00200, EC 2.7.1.40). Catalysed by pyruvate kinase: AXG94_07655, AXG94_09405.

Reaction sequence 41 (genes listed for only part of it):
1) CO2 + D-Ribulose 1,5-bisphosphate <=> 3-Phospho-D-glycerate. Reaction R00024.
2) 3-Phospho-D-glycerate <=> 3-Phospho-D-glyceroyl phosphate. Reaction R01512 (AXG94_13310), as in step 4 of reaction sequence 4.
3) 3-Phospho-D-glyceroyl phosphate <=> D-Glyceraldehyde 3-phosphate. Reaction R01061 (gapA, AXG94_24775), as in step 5 of reaction sequence 4.
4) D-Glyceraldehyde 3-phosphate <=> Glycerone phosphate. Reaction R01015 (AXG94_19420), as in step 6 of reaction sequence 4.
5) D-Glyceraldehyde 3-phosphate + Glycerone phosphate <=> D-Fructose 1,6-bisphosphate. Reaction R01068 (AXG94_13295), as in step 7 of reaction sequence 4.
6) D-Fructose 1,6-bisphosphate <=> D-Fructose 6-phosphate. Reaction R00762 (AXG94_17020), as in step 8 of reaction sequence 4.
7) D-Fructose 6-phosphate + D-Glyceraldehyde 3-phosphate <=> D-Erythrose 4-phosphate + D-Xylulose 5-phosphate (R01067, EC 2.2.1.1). Catalysed by transketolase: AXG94_13320.
8) D-Erythrose 4-phosphate + Glycerone phosphate <=> Sedoheptulose 1,7-bisphosphate. Sedoheptulose 1,7-bisphosphate <=> Glycerone phosphate + D-Erythrose 4-phosphate (R01829, EC 4.1.2.13). Catalysed by fructose-bisphosphate aldolase, class II: AXG94_13295.
9) From the product of step 7: D-Erythrose 4-phosphate + D-Fructose 6-phosphate <=> Sedoheptulose 7-phosphate + D-Glyceraldehyde 3-phosphate. Reaction R08575.
10) From the product of step 8: Sedoheptulose 1,7-bisphosphate <=> Sedoheptulose 7-phosphate. Reaction R01845.
11) Sedoheptulose 7-phosphate + D-Glyceraldehyde 3-phosphate <=> D-Ribose 5-phosphate + D-Xylulose 5-phosphate (R01641, EC 2.2.1.1). Catalysed by transketolase: AXG94_13320.
12) D-Ribose 5-phosphate <=> D-Ribulose 5-phosphate. Reaction R01056.
13) From the product of step 11: D-Xylulose 5-phosphate <=> D-Ribulose 5-phosphate. Reaction R01529.
14) D-Ribulose 5-phosphate <=> D-Ribulose 1,5-bisphosphate. Reaction R01523.

Reaction sequence 42:
1) L-Glutamine <=> Carbamoyl phosphate. 2 ATP + L-Glutamine + HCO3- + H2O <=> 2 ADP + Orthophosphate + L-Glutamate + Carbamoyl phosphate (R00575, EC 6.3.5.5). Catalysed by carbamoyl-phosphate synthase large subunit: carB (AXG94_19380); carbamoyl-phosphate synthase small subunit: AXG94_19375.
2) Carbamoyl phosphate <=> N-Carbamoyl-L-aspartate. Carbamoyl phosphate + L-Aspartate <=> Orthophosphate + N-Carbamoyl-L-aspartate (R01397, EC 2.1.3.2). Catalysed by aspartate carbamoyltransferase catalytic subunit: pyrB (AXG94_13565).
3) N-Carbamoyl-L-aspartate <=> (S)-Dihydroorotate. (S)-Dihydroorotate + H2O <=> N-Carbamoyl-L-aspartate (R01993, EC 3.5.2.3). Catalysed by dihydroorotase: AXG94_08895, AXG94_13570.
4) (S)-Dihydroorotate <=> Orotate. (S)-Dihydroorotate + Quinone <=> Orotate + Hydroquinone (R01868, EC 1.3.5.2). Catalysed by dihydroorotate dehydrogenase: AXG94_24400.
5) Orotate + 5-Phospho-alpha-D-ribose 1-diphosphate <=> Orotidine 5'-phosphate. Orotidine 5'-phosphate + Diphosphate <=> Orotate + 5-Phospho-alpha-D-ribose 1-diphosphate (R01870, EC 2.4.2.10). Catalysed by orotate phosphoribosyltransferase: pyrE (AXG94_14490).
6) Orotidine 5'-phosphate <=> UMP. Orotidine 5'-phosphate <=> UMP + CO2 (R00965, EC 4.1.1.23). Catalysed by orotidine-5'-phosphate decarboxylase: AXG94_07410.

Reaction sequence 43 (genes listed for only part of it):
1) L-Aspartate <=> 4-Phospho-L-aspartate. ATP + L-Aspartate <=> ADP + 4-Phospho-L-aspartate (R00480, EC 2.7.2.4). Catalysed by aspartate kinase: AXG94_08450.
2) 4-Phospho-L-aspartate <=> L-Aspartate 4-semialdehyde. Reaction R02291.
3) L-Aspartate 4-semialdehyde <=> L-Homoserine. L-Homoserine + NAD+ <=> L-Aspartate 4-semialdehyde + NADH + H+ (R01773, EC 1.1.1.3). Catalysed by homoserine dehydrogenase: AXG94_20865. Alternatively: L-Homoserine + NADP+ <=> L-Aspartate 4-semialdehyde + NADPH + H+ (R01775, EC 1.1.1.3). Catalysed by homoserine dehydrogenase: AXG94_20865.
4) L-Homoserine <=> O-Succinyl-L-homoserine. Succinyl-CoA + L-Homoserine <=> CoA + O-Succinyl-L-homoserine (R01777, EC 2.3.1.46). Catalysed by homoserine O-acetyltransferase/O-succinyltransferase: metX (AXG94_13605).
5) O-Succinyl-L-homoserine <=> L-Cystathionine. Reaction R03260.
6) From the product of step 3: L-Homoserine <=> O-Phospho-L-homoserine. ATP + L-Homoserine <=> ADP + O-Phospho-L-homoserine (R01771, EC 2.7.1.39). Catalysed by phosphoserine / homoserine phosphotransferase: thrH (AXG94_06755).
7) O-Phospho-L-homoserine <=> L-Cystathionine. Reaction R13363.
8) L-Cystathionine <=> L-Homocysteine. L-Cystathionine + H2O <=> L-Homocysteine + Ammonia + Pyruvate (R01286, EC 4.4.1.13). Catalysed by cysteine-S-conjugate beta-lyase: AXG94_02500.
9) L-Homocysteine <=> L-Methionine. Reaction R00946 or R04405.

Reaction sequence 44 (genes listed for only part of it):
1) Acetyl-CoA + Oxaloacetate <=> Citrate. Reaction R00351 (gltA), as in step 1 of reaction sequence 17.
2) Citrate <=> cis-Aconitate. Reaction R01325 (AXG94_24650, AXG94_04140), as in step 2 of reaction sequence 17.
3) cis-Aconitate <=> Isocitrate. Reaction R01900 (AXG94_24650, AXG94_04140), as in step 2 of reaction sequence 17.
4) Isocitrate <=> Glyoxylate. Isocitrate <=> Succinate + Glyoxylate (R00479, EC 4.1.3.1). Catalysed by isocitrate/methylisocitrate lyase: AXG94_05435.
5) Acetyl-CoA + Glyoxylate <=> (S)-Malate. (S)-Malate + CoA <=> Acetyl-CoA + H2O + Glyoxylate (R00472, EC 2.3.3.9). Catalysed by malate synthase: AXG94_12935.
6) (S)-Malate <=> Oxaloacetate. Reaction R00342.

Reaction sequence 45 (genes listed for only part of it):
1) AMP <=> IMP. Reaction R00181.
2) IMP <=> Inosine. IMP + H2O <=> Inosine + Orthophosphate (R01126, EC 3.1.3.5). Catalysed by 5'-nucleotidase: AXG94_24000; 5'/3'-nucleotidase: AXG94_21320.
3) From the substrate of step 1: AMP <=> Adenosine. AMP + H2O <=> Adenosine + Orthophosphate (R00183, EC 3.1.3.5). Catalysed by 5'-nucleotidase: AXG94_24000; 5'/3'-nucleotidase: AXG94_21320.
4) Adenosine <=> Inosine. Reaction R01560.
5) Inosine <=> Hypoxanthine. Inosine + Orthophosphate <=> Hypoxanthine + alpha-D-Ribose 1-phosphate (R01863, EC 2.4.2.1). Catalysed by purine/pyrimidine-nucleoside phosphorylase: AXG94_24255.
6) Hypoxanthine <=> Xanthine. Hypoxanthine + NAD+ + H2O <=> Xanthine + NADH + H+ (R01768, EC 1.17.1.4). Catalysed by xanthine dehydrogenase small subunit: AXG94_24450; xanthine dehydrogenase large subunit: AXG94_24445; xanthine dehydrogenase YagT iron-sulfur-binding subunit: AXG94_11340.
7) Xanthine <=> Urate. Xanthine + NAD+ + H2O <=> Urate + NADH + H+ (R02103, EC 1.17.1.4). Catalysed by xanthine dehydrogenase small subunit: AXG94_24450; xanthine dehydrogenase large subunit: AXG94_24445; xanthine dehydrogenase YagT iron-sulfur-binding subunit: AXG94_11340.

Reaction sequence 46 (genes listed for only part of it):
1) IMP <=> Xanthosine 5'-phosphate. Reaction R01130.
2) Xanthosine 5'-phosphate <=> GMP. ATP + Xanthosine 5'-phosphate + Ammonia <=> AMP + Diphosphate + GMP (R01230, EC 6.3.5.2). Catalysed by GMP synthase (glutamine-hydrolysing): guaA (AXG94_20660). Alternatively: ATP + Xanthosine 5'-phosphate + L-Glutamine + H2O <=> AMP + Diphosphate + GMP + L-Glutamate (R01231, EC 6.3.5.2). Catalysed by GMP synthase (glutamine-hydrolysing): guaA.
3) GMP <=> GDP. ATP + GMP <=> ADP + GDP (R00332, EC 2.7.4.8). Catalysed by guanylate kinase: AXG94_14515.
4) GDP <=> GTP. ATP + GDP <=> ADP + GTP (R00330, EC 2.7.4.6). Catalysed by nucleoside-diphosphate kinase: AXG94_20575.

Reaction sequence 47 (genes listed for only part of it):
1) Xanthine <=> Urate. Reaction R02103 (AXG94_24450, AXG94_24445, AXG94_11340), as in step 7 of reaction sequence 45.
2) Urate <=> 5-Hydroxyisourate. Reaction R02106 or R09514.
3) 5-Hydroxyisourate <=> 5-Hydroxy-2-oxo-4-ureido-2,5-dihydro-1H-imidazole-5-carboxylate. 5-Hydroxyisourate + H2O <=> 5-Hydroxy-2-oxo-4-ureido-2,5-dihydro-1H-imidazole-5-carboxylate (R06601, EC 3.5.2.17). Catalysed by 5-hydroxyisourate hydrolase: AXG94_07800.
4) 5-Hydroxy-2-oxo-4-ureido-2,5-dihydro-1H-imidazole-5-carboxylate <=> (S)-Allantoin. 5-Hydroxy-2-oxo-4-ureido-2,5-dihydro-1H-imidazole-5-carboxylate <=> (S)-Allantoin + CO2 (R06604, EC 4.1.1.97). Catalysed by 2-oxo-4-hydroxy-4-carboxy-5-ureidoimidazoline decarboxylase: AXG94_07810.
5) (S)-Allantoin <=> Allantoate. Reaction R02425.
6) Allantoate <=> Urea. Allantoate + H2O <=> (S)-Ureidoglycolate + Urea (R02422, EC 3.5.3.4). Catalysed by allantoicase: AXG94_07815.

Reaction sequence 48 (genes listed for only part of it):
1) L-Lysine <=> Cadaverine. Reaction R00462.
2) Cadaverine <=> 5-Aminopentanal. Cadaverine + 2-Oxoglutarate <=> 5-Aminopentanal + L-Glutamate (R12214, EC 2.6.1.82). Catalysed by putrescine aminotransferase: AXG94_09095.
3) 5-Aminopentanal <=> 5-Aminopentanoate. 5-Aminopentanal + NAD+ + H2O <=> 5-Aminopentanoate + NADH + H+ (R12215, EC 1.2.1.19). Catalysed by aminobutyraldehyde dehydrogenase: AXG94_20915, AXG94_20940.
4) 5-Aminopentanoate <=> 5-Oxopentanoate. 5-Aminopentanoate + 2-Oxoglutarate <=> 5-Oxopentanoate + L-Glutamate (R02274, EC 2.6.1.48). Catalysed by 4-aminobutyrate aminotransferase / (S)-3-amino-2-methylpropionate transaminase / 5-aminovalerate transaminase: AXG94_05035; 5-aminovalerate/4-aminobutyrate aminotransferase: AXG94_16130.
5) 5-Oxopentanoate <=> Glutarate. 5-Oxopentanoate + NAD+ + H2O <=> Glutarate + NADH + H+ (R02401, EC 1.2.1.20). Catalysed by succinate-semialdehyde dehydrogenase / glutarate-semialdehyde dehydrogenase: gabD (AXG94_00800), gabD (AXG94_05060), gabD (AXG94_16125).
6) Glutarate + 2-Oxoglutarate <=> (S)-2-Hydroxyglutarate + Succinate. Reaction R12216.
7) (S)-2-Hydroxyglutarate <=> 2-Oxoglutarate. Reaction R12217.

Reaction sequence 49 (genes listed for only part of it):
1) D-Glucose 1-phosphate <=> CDP-glucose. CTP + D-Glucose 1-phosphate <=> Diphosphate + CDP-glucose (R00956, EC 2.7.7.33). Catalysed by glucose-1-phosphate cytidylyltransferase: AXG94_23255.
2) CDP-glucose <=> CDP-4-dehydro-6-deoxy-D-glucose. CDP-glucose <=> CDP-4-dehydro-6-deoxy-D-glucose + H2O (R02426, EC 4.2.1.45). Catalysed by CDP-glucose 4,6-dehydratase: AXG94_23260.
3) CDP-4-dehydro-6-deoxy-D-glucose <=> CDP-4-dehydro-3,6-dideoxy-D-glucose. CDP-4-dehydro-3,6-dideoxy-D-glucose + NAD+ + H2O <=> CDP-4-dehydro-6-deoxy-D-glucose + NADH + H+ (R03391, EC 1.17.1.1). Catalysed by CDP-4-dehydro-6-deoxyglucose reductase, E3: AXG94_14045. Alternatively: CDP-4-dehydro-3,6-dideoxy-D-glucose + NADP+ + H2O <=> CDP-4-dehydro-6-deoxy-D-glucose + NADPH + H+ (R03392, EC 1.17.1.1). Catalysed by CDP-4-dehydro-6-deoxyglucose reductase, E3: AXG94_14045.
4) CDP-4-dehydro-3,6-dideoxy-D-glucose <=> CDP-abequose. Reaction R08711.

Reaction sequence 50 (genes listed for only part of it):
1) Ammonia <=> L-Glutamine. ATP + L-Glutamate + Ammonia <=> ADP + Orthophosphate + L-Glutamine (R00253, EC 6.3.1.2). Catalysed by glutamine synthetase: AXG94_08385, AXG94_13865, AXG94_13870, glnA (AXG94_16985), AXG94_22715, AXG94_25325.
2) L-Glutamine <=> Carbamoyl phosphate. Reaction R00575 (carB, AXG94_19375), as in step 1 of reaction sequence 42.
3) Carbamoyl phosphate <=> L-Citrulline. Carbamoyl phosphate + L-Ornithine <=> Orthophosphate + L-Citrulline (R01398, EC 2.1.3.3). Catalysed by ornithine carbamoyltransferase: AXG94_08935.
4) L-Citrulline <=> N-(L-Arginino)succinate. ATP + L-Citrulline + L-Aspartate <=> AMP + Diphosphate + N-(L-Arginino)succinate (R01954, EC 6.3.4.5). Catalysed by argininosuccinate synthase: AXG94_08885.
5) N-(L-Arginino)succinate <=> L-Arginine. Reaction R01086.
6) L-Arginine <=> CO2 + Ammonia. Reaction R13308.

Reaction sequence 51 (genes listed for only part of it):
1) L-Glutamate <=> 4-Aminobutanoate. Reaction R00261.
2) 4-Aminobutanoate <=> Succinate semialdehyde. 4-Aminobutanoate + 2-Oxoglutarate <=> Succinate semialdehyde + L-Glutamate (R01648, EC 2.6.1.19). Catalysed by 4-aminobutyrate aminotransferase: AXG94_01915; 4-aminobutyrate aminotransferase / (S)-3-amino-2-methylpropionate transaminase / 5-aminovalerate transaminase: AXG94_05035; 5-aminovalerate/4-aminobutyrate aminotransferase: AXG94_16130.
3) Succinate semialdehyde <=> Succinate. Succinate semialdehyde + NAD+ + H2O <=> Succinate + NADH + H+ (R00713, EC 1.2.1.16). Catalysed by succinate-semialdehyde dehydrogenase / glutarate-semialdehyde dehydrogenase: gabD. Alternatively: Succinate semialdehyde + NADP+ + H2O <=> Succinate + NADPH + H+ (R00714, EC 1.2.1.16, 1.2.1.79). Catalysed by succinate-semialdehyde dehydrogenase / glutarate-semialdehyde dehydrogenase: gabD.

Reaction sequence 52 (genes listed for only part of it):
1) L-Arginine <=> Agmatine. L-Arginine <=> Agmatine + CO2 (R00566, EC 4.1.1.19). Catalysed by arginine decarboxylase: AXG94_20300; arginine decarboxylase: AXG94_18430.
2) Agmatine <=> Putrescine. Reaction R01157.
3) New starting compound: S-Adenosyl-L-methionine <=> S-Adenosylmethioninamine. S-Adenosyl-L-methionine + H+ <=> S-Adenosylmethioninamine + CO2 (R00178, EC 4.1.1.50). Catalysed by S-adenosylmethionine decarboxylase: AXG94_12580.
4) S-Adenosylmethioninamine + Putrescine <=> Spermidine. S-Adenosylmethioninamine + Putrescine <=> 5'-Methylthioadenosine + Spermidine (R01920, EC 2.5.1.16). Catalysed by spermidine synthase: AXG94_23570.

Reaction sequence 53 (genes listed for only part of it):
1) Putrescine <=> gamma-L-Glutamylputrescine. Reaction R07414.
2) gamma-L-Glutamylputrescine <=> gamma-Glutamyl-gamma-aminobutyraldehyde. gamma-L-Glutamylputrescine + H2O + Oxygen <=> gamma-Glutamyl-gamma-aminobutyraldehyde + Ammonia + Hydrogen peroxide (R07415, EC 1.4.3.-). Catalysed by gamma-glutamylputrescine oxidase: AXG94_06235, AXG94_14415, AXG94_26655.
3) gamma-Glutamyl-gamma-aminobutyraldehyde <=> 4-(L-gamma-Glutamylamino)butanoate. gamma-Glutamyl-gamma-aminobutyraldehyde + NAD+ + H2O <=> 4-(L-gamma-Glutamylamino)butanoate + NADH + H+ (R07417, EC 1.2.1.99). Catalysed by 4-(gamma-glutamylamino)butanal dehydrogenase: AXG94_26165. Alternatively: gamma-Glutamyl-gamma-aminobutyraldehyde + NADP+ + H2O <=> 4-(L-gamma-Glutamylamino)butanoate + NADPH + H+ (R07418, EC 1.2.1.99). Catalysed by 4-(gamma-glutamylamino)butanal dehydrogenase: AXG94_26165.
4) 4-(L-gamma-Glutamylamino)butanoate <=> 4-Aminobutanoate. Reaction R07419.

Reaction sequence 54 (genes listed for only part of it):
1) L-Tyrosine <=> 3-(4-Hydroxyphenyl)pyruvate. L-Tyrosine + 2-Oxoglutarate <=> 3-(4-Hydroxyphenyl)pyruvate + L-Glutamate (R00734, EC 2.6.1.1, 2.6.1.57, 2.6.1.9). Catalysed by aspartate aminotransferase: AXG94_23195; histidinol-phosphate aminotransferase: AXG94_19875, AXG94_23725; aromatic-amino-acid transaminase: AXG94_06420.
2) 3-(4-Hydroxyphenyl)pyruvate <=> Homogentisate. Reaction R02521.
3) Homogentisate <=> 4-Maleylacetoacetate. Homogentisate + Oxygen <=> 4-Maleylacetoacetate (R02519, EC 1.13.11.5). Catalysed by homogentisate 1,2-dioxygenase: AXG94_20050.
4) 4-Maleylacetoacetate <=> 4-Fumarylacetoacetate (R03181, EC 5.2.1.2). Catalysed by maleylacetoacetate isomerase: AXG94_20060.
5) 4-Fumarylacetoacetate <=> Acetoacetate + Fumarate. Reaction R01364.

Reaction sequence 55 (genes listed for only part of it):
1) 3,4-Dihydroxyphenylacetate <=> 2-Hydroxy-5-carboxymethylmuconate semialdehyde. Reaction R03303.
2) 2-Hydroxy-5-carboxymethylmuconate semialdehyde <=> 5-Carboxymethyl-2-hydroxymuconate. Reaction R04418.
3) 5-Carboxymethyl-2-hydroxymuconate <=> 5-Carboxy-2-oxohept-3-enedioate (R04379, EC 5.3.3.10). Catalysed by 5-carboxymethyl-2-hydroxymuconate isomerase: AXG94_22705.
4) 5-Carboxy-2-oxohept-3-enedioate <=> 2-Hydroxyhepta-2,4-dienedioate. 5-Carboxy-2-oxohept-3-enedioate <=> 2-Hydroxyhepta-2,4-dienedioate + CO2 (R04380, EC 4.1.1.68). Catalysed by 5-oxopent-3-ene-1,2,5-tricarboxylate decarboxylase / 2-hydroxyhepta-2,4-diene-1,7-dioate isomerase: AXG94_00035.
5) 2-Hydroxyhepta-2,4-dienedioate <=> 2-Oxohept-3-enedioate. 2-Oxohept-3-enedioate <=> 2-Hydroxyhepta-2,4-dienedioate (R04134, EC 5.3.3.-). Catalysed by 5-oxopent-3-ene-1,2,5-tricarboxylate decarboxylase / 2-hydroxyhepta-2,4-diene-1,7-dioate isomerase: AXG94_00035.

Reaction sequence 56 (genes listed for only part of it):
1) GMP <=> Guanosine. GMP + H2O <=> Guanosine + Orthophosphate (R01227, EC 3.1.3.5). Catalysed by 5'-nucleotidase: AXG94_24000; 5'/3'-nucleotidase: AXG94_21320.
2) Guanosine <=> Guanine. Guanosine + Orthophosphate <=> Guanine + alpha-D-Ribose 1-phosphate (R02147, EC 2.4.2.1). Catalysed by purine/pyrimidine-nucleoside phosphorylase: AXG94_24255.
3) Guanine <=> Xanthine. Reaction R01676.
4) Xanthine <=> Urate. Reaction R02103 (AXG94_24450, AXG94_24445, AXG94_11340), as in step 7 of reaction sequence 45.

Reaction sequence 57 (genes listed for only part of it):
1) 3-Phospho-D-glycerate <=> 3-Phosphonooxypyruvate. Reaction R01513.
2) 3-Phosphonooxypyruvate <=> O-Phospho-L-serine. O-Phospho-L-serine + 2-Oxoglutarate <=> 3-Phosphonooxypyruvate + L-Glutamate (R04173, EC 2.6.1.52). Catalysed by phosphoserine aminotransferase: AXG94_23715.
3) O-Phospho-L-serine <=> L-Serine. O-Phospho-L-serine + H2O <=> L-Serine + Orthophosphate (R00582, EC 3.1.3.3). Catalysed by phosphoserine / homoserine phosphotransferase: thrH.

Reaction sequence 58 (genes listed for only part of it):
1) Putrescine <=> N-Acetylputrescine. Reaction R01156.
2) N-Acetylputrescine <=> N4-Acetylaminobutanal. N-Acetylputrescine + H2O + Oxygen <=> N4-Acetylaminobutanal + Ammonia + Hydrogen peroxide (R04025, EC 1.4.3.4). Catalysed by monoamine oxidase: AXG94_13420.
3) N4-Acetylaminobutanal <=> 4-Acetamidobutanoate. N4-Acetylaminobutanal + NAD+ + H2O <=> 4-Acetamidobutanoate + NADH + H+ (R05050, EC 1.2.1.3). Catalysed by aldehyde dehydrogenase (NAD+): AXG94_01985, AXG94_05130.
4) 4-Acetamidobutanoate <=> 4-Aminobutanoate. Reaction R01987.

Reaction sequence 59 (genes listed for only part of it):
1) Triacylglycerol <=> 1,2-Diacyl-sn-glycerol. Triacylglycerol + H2O <=> 1,2-Diacyl-sn-glycerol + Fatty acid (R02250, EC 3.1.1.3). Catalysed by triacylglycerol lipase: AXG94_18155, AXG94_25995.
2) 1,2-Diacyl-sn-glycerol <=> 1-Acylglycerol. 1,2-Diacyl-sn-glycerol + H2O <=> 1-Acylglycerol + Fatty acid (R02687, EC 3.1.1.3). Catalysed by triacylglycerol lipase: AXG94_18155, AXG94_25995.
3) 1-Acylglycerol <=> Glycerol. Reaction R01351.

Reaction sequence 60 (genes listed for only part of it):
1) D-Galactose <=> alpha-D-Galactose (R10619, EC 5.1.3.3). Catalysed by aldose 1-epimerase: AXG94_04475, AXG94_25490.
2) alpha-D-Galactose <=> alpha-D-Galactose 1-phosphate. Reaction R01092.
3) alpha-D-Galactose 1-phosphate + UDP-glucose <=> UDP-alpha-D-galactose + D-Glucose 1-phosphate. Reaction R00955.
4) UDP-alpha-D-galactose <=> UDP-glucose. UDP-glucose <=> UDP-alpha-D-galactose (R00291, EC 5.1.3.2). Catalysed by UDP-glucose 4-epimerase: AXG94_12185.

Reaction sequence 61:
1) Starch <=> D-Glucose 1-phosphate. Starch + Orthophosphate <=> Amylose + D-Glucose 1-phosphate (R02111, EC 2.4.1.1). Catalysed by glycogen phosphorylase: AXG94_17005; 4-alpha-glucanotransferase: AXG94_01105.
2) D-Glucose 1-phosphate <=> D-Glucose 6-phosphate (R08639, EC 5.4.2.2). Catalysed by phosphoglucomutase: AXG94_02630; phosphomannomutase / phosphoglucomutase: AXG94_14480.

Further reactions:
* Acetyl-CoA <=> Malonyl-CoA. ATP + Acetyl-CoA + HCO3- <=> ADP + Orthophosphate + Malonyl-CoA (R00742, EC 6.4.1.2). Catalysed by acetyl-CoA carboxylase, biotin carboxylase subunit: AXG94_18385; acetyl-CoA carboxylase carboxyl transferase subunit beta: AXG94_06305; acetyl-CoA carboxylase biotin carboxyl carrier protein: AXG94_18390.
* 3-Hydroxypropionyl-CoA <=> Propenoyl-CoA. 3-Hydroxypropionyl-CoA <=> Propenoyl-CoA + H2O (R03045, EC 4.2.1.17). Catalysed by enoyl-CoA hydratase: AXG94_01765; 3-hydroxyacyl-CoA dehydrogenase / enoyl-CoA hydratase / 3-hydroxybutyryl-CoA epimerase: AXG94_06910; 3-hydroxyacyl-CoA dehydrogenase / enoyl-CoA hydratase / 3-hydroxybutyryl-CoA epimerase / enoyl-CoA isomerase: fadB.
* 4-Hydroxy-2-oxopentanoate <=> Pyruvate + Acetaldehyde. Acetaldehyde + Pyruvate <=> 4-Hydroxy-2-oxopentanoate (R00750, EC 4.1.3.39). Catalysed by 4-hydroxy 2-oxovalerate aldolase: AXG94_03745.
* Pyruvate <=> Phosphoenolpyruvate. ATP + Pyruvate + H2O <=> AMP + Phosphoenolpyruvate + Orthophosphate (R00199, EC 2.7.9.2). Catalysed by pyruvate, water dikinase: AXG94_24320.
* Pyruvate <=> Oxaloacetate. ATP + Pyruvate + HCO3- <=> ADP + Orthophosphate + Oxaloacetate (R00344, EC 6.4.1.1). Catalysed by pyruvate carboxylase subunit A: AXG94_15065.
* (R)-3-Hydroxybutanoyl-CoA <=> Crotonoyl-CoA. (R)-3-Hydroxybutanoyl-CoA <=> Crotonoyl-CoA + H2O (R03027, EC 4.2.1.55). Catalysed by 3-hydroxybutyryl-CoA dehydratase: AXG94_22095.
* 2-Oxoglutarate <=> L-Glutamate. L-Glutamate + NADP+ + H2O <=> 2-Oxoglutarate + Ammonia + NADPH + H+ (R00248, EC 1.4.1.13). Catalysed by glutamate synthase (NADPH) large chain: gltB (AXG94_17310).
* 7,8-Dihydroneopterin 3'-triphosphate <=> 7,8-Dihydroneopterin. 7,8-Dihydroneopterin 3'-triphosphate + 3 H2O <=> 7,8-Dihydroneopterin + 3 Orthophosphate (R04620, EC 3.1.3.1). Catalysed by alkaline phosphatase D: AXG94_17605.
* 7,8-Dihydroneopterin <=> 6-(Hydroxymethyl)-7,8-dihydropterin. 7,8-Dihydroneopterin <=> Glycolaldehyde + 6-(Hydroxymethyl)-7,8-dihydropterin (R03504, EC 4.1.2.25). Catalysed by 7,8-dihydroneopterin aldolase/epimerase/oxygenase: AXG94_12750.
* 6-(Hydroxymethyl)-7,8-dihydropterin <=> Dihydropteroate. 6-(Hydroxymethyl)-7,8-dihydropterin + 4-Aminobenzoate <=> Dihydropteroate + H2O (R03066, EC 2.5.1.15). Catalysed by dihydropteroate synthase: folP (AXG94_19410).
* 6-Hydroxymethyl-7,8-dihydropterin diphosphate <=> Dihydropteroate. 6-Hydroxymethyl-7,8-dihydropterin diphosphate + 4-Aminobenzoate <=> Diphosphate + Dihydropteroate (R03067, EC 2.5.1.15). Catalysed by dihydropteroate synthase: folP.
* S-Methyl-5-thio-D-ribose 1-phosphate <=> S-Methyl-5-thio-D-ribulose 1-phosphate (R04420, EC 5.3.1.23). Catalysed by methylthioribose-1-phosphate isomerase: AXG94_23705.
* S-Methyl-5-thio-D-ribulose 1-phosphate <=> 2,3-Diketo-5-methylthiopentyl-1-phosphate. S-Methyl-5-thio-D-ribulose 1-phosphate <=> 2,3-Diketo-5-methylthiopentyl-1-phosphate + H2O (R07392, EC 4.2.1.109). Catalysed by methylthioribulose-1-phosphate dehydratase: AXG94_07715.
* 2,3-Diketo-5-methylthiopentyl-1-phosphate <=> 1,2-Dihydroxy-5-(methylthio)pent-1-en-3-one. 2,3-Diketo-5-methylthiopentyl-1-phosphate + H2O <=> 1,2-Dihydroxy-5-(methylthio)pent-1-en-3-one + Orthophosphate (R07395, EC 3.1.3.77). Catalysed by enolase-phosphatase E1: AXG94_07705.
* 4-Methylthio-2-oxobutanoic acid <=> L-Methionine. 4-Methylthio-2-oxobutanoic acid + L-Glutamate <=> L-Methionine + 2-Oxoglutarate (R07396, EC 2.6.1.57). Catalysed by aromatic-amino-acid transaminase: AXG94_06420.
* Uroporphyrinogen III <=> Precorrin 2. 2 S-Adenosyl-L-methionine + Uroporphyrinogen III <=> 2 S-Adenosyl-L-homocysteine + Precorrin 2 (R03194, EC 2.1.1.107). Catalysed by uroporphyrin-III C-methyltransferase: AXG94_24360; uroporphyrin-III C-methyltransferase: AXG94_14215.
* Cobalt-precorrin 8 <=> Cobyrinate (R05814, EC 5.4.99.60). Catalysed by precorrin-8X/cobalt-precorrin-8 methylmutase: AXG94_18310.

This pathway is Metabolic pathways - Pseudomonas corrugata.
KEGG pathway pcg01100
